One subsystem of Andres (Talon-Jost/SynCom), a genome-scale metabolic model of an organism or community that the file does not name: 3 reactions and 2 genes.

reaction | equation | compartment | EC | gene rule | PMID
5,10-methylenetetrahydrofolate:NADP+ oxidoreductase | NADP + 5-10-Methylenetetrahydrofolate ⇌ NADPH + 5-10-Methenyltetrahydrofolate | cytosol | 1.5.1.5 | gnl_DSMZ_unitig_0_quiver_consensus_4615439_4616287 | -
5,10-Methenyltetrahydrofolate 5-hydrolase(decyclizing) | H2O + 5-10-Methenyltetrahydrofolate ⇌ H+ + 10-Formyltetrahydrofolate | cytosol | 3.5.4.9 | gnl_DSMZ_unitig_0_quiver_consensus_4615439_4616287 | -
10-Formyltetrahydrofolate amidohydrolase | H2O + 10-Formyltetrahydrofolate → H+ + Formate + Tetrahydrofolate | cytosol | 3.5.1.10 | gnl_DSMZ_unitig_0_quiver_consensus_5548771_5547938 | -

Subsystem: formaldehyde oxidation VII (THF pathway)